Glycosylphosphatidylinositol(GPI)-anchor biosynthesis in an organism or community that the file does not name
Subsystem of complete metabolite info (LewisLabUCSD/celegans_reconciliation), a genome-scale metabolic model of an organism or community that the file does not name. It holds 3 reactions and 5 genes.

1. UDP-N-acetyl-D-glucosamine:phosphatidylinositol N-acetyl-D-glucosaminyltransferase
   L-Tyrosine [nucleus] + Oxalate [cytosol] <=> Guanine [mitochondrion] + UDP-N-acetyl-D-glucosamine [cytosol] + acgpail [cytosol]
   Genes: F01G4.5 or T20D3.8 or piga-1

2. N-Acetyl-D-glucosaminylphosphatidylinositol acetyhydrolase
   h_i [cytosol] + acgpail [cytosol] <=> GMP C10H12N5O8P [mitochondrion] + Acetate [cytosol]
   Genes: Y52B11C.1

3. D-Glucosaminylphosphatidylinositol demand
   GMP C10H12N5O8P =>  (mitochondrion)
   Genes: NA